Path2Models BMID000000141015: Linoleic acid metabolism
Organism: Shewanella sp. (strain MR-4)
1 reaction and 1 gene.
The model assigns no subsystems; reactions are grouped by the KEGG pathway of their KEGG reaction, so a group may be only a fragment of its pathway. Arrows are two-way because the pipeline did not curate directions.

1. Phosphatidylcholine 2-acylhydrolase (MNXR48787_i), EC 3.1.1.4
   linoleate + 1-acylglycerophosphocholine <=> a 1,2-diacyl-sn-glycero-3-phosphocholine + H2O  (intracellular)
   Genes: Shewmr4_3074
   KEGG R07064